One subsystem of MD2 (SystemsBioinformatics/pub-data), a genome-scale metabolic model of an organism or community that the file does not name: 3 reactions and 3 genes.

1. 7-deaza-7-carboxyguanine synthase, EC 4.3.99.3
   6-carboxy-5,6,7,8-tetrahydropterin + H+ -> 7-deaza-7-carboxyguanine + Ammonium  (cytosol)
   Genes: BP2659

2. Querine tRNA-ribosyltransferase
   7-aminomethyl-7-deazaguanine -> 7-aminomethyl-7-deazaguaninyl tRNA  (cytosol)
   Genes: BP1049

3. S-adenosylmethionine:tRNA ribosyltransferase-isomerase
   S-Adenosyl-L-methionine + 7-aminomethyl-7-deazaguaninyl tRNA -> Adenine + Epoxyquenosine34 tRNA + H+ + L-Methionine  (cytosol)
   Genes: BP1050

Subsystem: tRNA modification: queuosine